Staphylococcus aureus subsp. aureus USA300_TCH1516_GCF_000017085.1.seed (wupeng1998/PEAR): Vitamin B6 metabolism
Organism: Staphylococcus aureus subsp. aureus USA300
4 reactions and 4 genes.
The model file names no subsystems; reactions are grouped by the subsystem or pathway that their identifiers have in BiGG, VMH, KEGG or MetaCyc, so a group may be only a fragment of its pathway.

1. ATP:pyridoxal 5'-phosphotransferase, EC 2.7.1.35
   ATP + Pyridoxal => ADP + Pyridoxal phosphate + H+  (cytosol)
   Genes: WP_001185462.1

2. O-Phospho-4-hydroxy-L-threonine phospho-lyase (adding water), EC 4.2.3.1
   H2O + 4-(Phosphonooxy)-threonine => Phosphate + 4-Hydroxy-L-threonine  (cytosol)
   Genes: WP_001255460.1

3. ATP:pyridoxal 5'-phosphotransferase, EC 2.7.1.35
   ATP + PM => ADP + H+ + Pyridoxamine phosphate  (cytosol)
   Genes: WP_001185462.1

4. Pyridoxal 5-phosphate synthase
   L-Glutamine + Glyceraldehyde3-phosphate + D-Ribulose5-phosphate => 3 H2O + Phosphate + Pyridoxal phosphate + L-Glutamate + H+  (cytosol)
   Genes: WP_000690439.1 or WP_000034728.1